One subsystem of 2702.438 (emmamglass/bacterialvaginosis_interactions), a genome-scale metabolic model of Gardnerella vaginalis: 3 reactions and 5 genes.
The model file names no subsystems; reactions are grouped by the subsystem or pathway that their identifiers have in BiGG, VMH, KEGG or MetaCyc, so a group may be only a fragment of its pathway.
Gene identifiers with a prefix, such as gvg:HMPREF0421_20758, appear to be sequence matches in KEGG and can belong to other species.

reaction | equation | compartment | EC | gene rule | PMID
ATP:carbamate phosphotransferase | Carbamate + ATP <=> ADP + Carbamoylphosphate | cytosol | 2.7.2.2 | gvg:HMPREF0421_20758 or haxi:HAALTHF_04080n or gvg:HMPREF0421_20757 | -
reduced ferredoxin:dinitrogen oxidoreductase (ATP-hydrolysing) | N2 + 8 Reducedferredoxin + 16 H2O + 16 ATP <=> 8 Oxidizedferredoxin + H2 + 16 ADP + 16 Phosphate + 2 NH3 + 6 H+ | cytosol | 1.18.6.1 | cyp:PCC8801_1785 | -
ammonium-hydroxide:NADP+ oxidoreductase | Nitrite + 3 NADH + 4 H+ => NH4OH + H2O + 3 NAD | cytosol | 1.7.1.4 | mah:MEALZ_2286 | -

Subsystem: Nitrogen metabolism